2-Oxocarboxylic acid metabolism - Escherichia coli BL21(DE3)
KEGG pathway ebe01210
Organism: Escherichia coli BL21(DE3) (Prokaryotes > Bacteria > Enterobacteria > Escherichia)
Derived from the reference map by orthology, which does not show that the pathway is active here.
Class: Pathway map

2-Oxocarboxylic acids, also called 2-oxo acids and alpha-keto acids, are the most elementary set of metabolites that includes pyruvate (2-oxopropanoate), 2-oxobutanoate, oxaloacetate (2-oxosuccinate) and 2-oxoglutarate. This diagram illustrates the architecture of chain extension and modification reaction modules for 2-oxocarboxylic acids. The chain extension module RM001 is a tricarboxylic pathway where acetyl-CoA derived carbon is used to extend the chain length by one. The chain modification modules RM002 (including RM032) and RM033, together with a reductive amination step (RC00006 or RC00036), generate basic and branched-chain amino acids, respectively. The modification module RM030 is used in the biosynthesis of glucosinolates, a class of plant secondary metabolites, for conversion to oxime followed by addition of thio-glucose moiety. Furthermore, the chain extension from 2-oxoadipate to 2-oxosuberate is followed by coenzyme B biosynthesis in methonogenic archaea.

Valine/isoleucine biosynthesis, pyruvate => valine / 2-oxobutanoate => isoleucine (module M00019, complete in this genome):
1) Pyruvate => (S)-2-Acetolactate. (S)-2-Acetolactate + CO2 <=> 2 Pyruvate (R00226, EC 2.2.1.6). Catalysed by acetolactate synthase I/II/III large subunit: ilvI (B21_00078), ilvB (B21_03497), ilvG (B21_03595); acetolactate synthase I/III small subunit: ilvH (B21_00079), ilvN (B21_03496); acetolactate synthase II small subunit: ilvM (B21_03596).
2) (S)-2-Acetolactate <=> 3-Hydroxy-3-methyl-2-oxobutanoic acid (R05071, EC 1.1.1.86). Catalysed by ketol-acid reductoisomerase: ilvC (B21_03601).
3) 3-Hydroxy-3-methyl-2-oxobutanoic acid => (R)-2,3-Dihydroxy-3-methylbutanoate. (R)-2,3-Dihydroxy-3-methylbutanoate + NADP+ <=> 3-Hydroxy-3-methyl-2-oxobutanoic acid + NADPH + H+ (R04440, EC 1.1.1.86). Catalysed by ketol-acid reductoisomerase: ilvC.
Alternative to steps 2-3: (S)-2-Acetolactate => (R)-2,3-Dihydroxy-3-methylbutanoate. (R)-2,3-Dihydroxy-3-methylbutanoate + NADP+ <=> (S)-2-Acetolactate + NADPH + H+ (R04439, EC 1.1.1.86). Catalysed by ketol-acid reductoisomerase: ilvC.
4) (R)-2,3-Dihydroxy-3-methylbutanoate => 3-Methyl-2-oxobutanoic acid. (R)-2,3-Dihydroxy-3-methylbutanoate <=> 3-Methyl-2-oxobutanoic acid + H2O (R04441, EC 4.2.1.9). Catalysed by dihydroxy-acid dehydratase: ilvD (B21_03598).
5) 3-Methyl-2-oxobutanoic acid <=> L-Valine. L-Valine + 2-Oxoglutarate <=> 3-Methyl-2-oxobutanoic acid + L-Glutamate (R01214, EC 2.6.1.42). Catalysed by branched-chain amino acid aminotransferase: ilvE (B21_03597).
6) New starting compound: 2-Oxobutanoate => (S)-2-Aceto-2-hydroxybutanoate. Pyruvate + 2-Oxobutanoate <=> (S)-2-Aceto-2-hydroxybutanoate + CO2 (R08648, EC 2.2.1.6). Catalysed by acetolactate synthase I/II/III large subunit: ilvI, ilvB, ilvG; acetolactate synthase I/III small subunit: ilvH, ilvN; acetolactate synthase II small subunit: ilvM.
7) (S)-2-Aceto-2-hydroxybutanoate <=> (R)-3-Hydroxy-3-methyl-2-oxopentanoate (R05069, EC 1.1.1.86). Catalysed by ketol-acid reductoisomerase: ilvC.
8) (R)-3-Hydroxy-3-methyl-2-oxopentanoate => (R)-2,3-Dihydroxy-3-methylpentanoate. (R)-2,3-Dihydroxy-3-methylpentanoate + NADP+ <=> (R)-3-Hydroxy-3-methyl-2-oxopentanoate + NADPH + H+ (R05068, EC 1.1.1.86). Catalysed by ketol-acid reductoisomerase: ilvC.
9) (R)-2,3-Dihydroxy-3-methylpentanoate => (S)-3-Methyl-2-oxopentanoic acid. (R)-2,3-Dihydroxy-3-methylpentanoate <=> (S)-3-Methyl-2-oxopentanoic acid + H2O (R05070, EC 4.2.1.9). Catalysed by dihydroxy-acid dehydratase: ilvD.
10) (S)-3-Methyl-2-oxopentanoic acid <=> L-Isoleucine. L-Isoleucine + 2-Oxoglutarate <=> (S)-3-Methyl-2-oxopentanoic acid + L-Glutamate (R02199, EC 2.6.1.42). Catalysed by branched-chain amino acid aminotransferase: ilvE.

Citrate cycle, first carbon oxidation, oxaloacetate => 2-oxoglutarate (module M00010, complete in this genome):
1) Oxaloacetate + Acetyl-CoA => Citrate. Citrate + CoA <=> Acetyl-CoA + H2O + Oxaloacetate (R00351, EC 2.3.3.1, 2.3.3.5). Catalysed by citrate synthase: gltA (B21_00669); 2-methylcitrate synthase: prpC (B21_00291).
2) Citrate => Isocitrate. Citrate <=> cis-Aconitate + H2O (R01325, EC 4.2.1.3). Catalysed by aconitate hydratase: acnA (B21_01264); aconitate hydratase 2 / 2-methylisocitrate dehydratase: acnB (B21_00116). Then: Isocitrate <=> cis-Aconitate + H2O (R01900, EC 4.2.1.3). Catalysed by aconitate hydratase: acnA; aconitate hydratase 2 / 2-methylisocitrate dehydratase: acnB. Alternatively: Citrate <=> Isocitrate (R01324, EC 4.2.1.3). Catalysed by aconitate hydratase: acnA; aconitate hydratase 2 / 2-methylisocitrate dehydratase: acnB.
3) Isocitrate => 2-Oxoglutarate. Isocitrate + NADP+ <=> Oxalosuccinate + NADPH + H+ (R01899, EC 1.1.1.42). Catalysed by isocitrate dehydrogenase: icd (B21_01142). Then: Oxalosuccinate <=> 2-Oxoglutarate + CO2 (R00268, EC 1.1.1.42). Catalysed by isocitrate dehydrogenase: icd. Alternatively: Isocitrate + NADP+ <=> 2-Oxoglutarate + CO2 + NADPH + H+ (R00267, EC 1.1.1.42). Catalysed by isocitrate dehydrogenase: icd.

Ornithine biosynthesis, glutamate => ornithine (module M00028, complete in this genome):
1) L-Glutamate => N-Acetyl-L-glutamate. Acetyl-CoA + L-Glutamate <=> CoA + N-Acetyl-L-glutamate (R00259, EC 2.3.1.1). Catalysed by amino-acid N-acetyltransferase: argA (B21_02627).
2) N-Acetyl-L-glutamate => N-Acetyl-L-glutamate 5-phosphate. ATP + N-Acetyl-L-glutamate <=> ADP + N-Acetyl-L-glutamate 5-phosphate (R02649, EC 2.7.2.8). Catalysed by acetylglutamate kinase: argB (B21_03793).
3) N-Acetyl-L-glutamate 5-phosphate => N-Acetyl-L-glutamate 5-semialdehyde. N-Acetyl-L-glutamate 5-semialdehyde + Orthophosphate + NADP+ <=> N-Acetyl-L-glutamate 5-phosphate + NADPH + H+ (R03443, EC 1.2.1.38). Catalysed by N-acetyl-gamma-glutamyl-phosphate reductase: argC (B21_03792).
4) N-Acetyl-L-glutamate 5-semialdehyde => N-Acetylornithine. N-Acetylornithine + 2-Oxoglutarate <=> N-Acetyl-L-glutamate 5-semialdehyde + L-Glutamate (R02283, EC 2.6.1.11). Catalysed by acetylornithine/N-succinyldiaminopimelate aminotransferase: argD (B21_03162).
5) N-Acetylornithine => L-Ornithine. N-Acetylornithine + H2O <=> Acetate + L-Ornithine (R00669, EC 3.5.1.16). Catalysed by acetylornithine deacetylase: argE (B21_03791).

Leucine biosynthesis, 2-oxoisovalerate => 2-oxoisocaproate (module M00432, complete in this genome):
1) 3-Methyl-2-oxobutanoic acid + Acetyl-CoA => alpha-Isopropylmalate. alpha-Isopropylmalate + CoA <=> Acetyl-CoA + 3-Methyl-2-oxobutanoic acid + H2O (R01213, EC 2.3.3.13). Catalysed by 2-isopropylmalate synthase: leuA (B21_00075).
2) alpha-Isopropylmalate => (2R,3S)-3-Isopropylmalate. alpha-Isopropylmalate <=> 2-Isopropylmaleate + H2O (R03968, EC 4.2.1.33). Catalysed by 3-isopropylmalate/(R)-2-methylmalate dehydratase large subunit: leuC (B21_00073); 3-isopropylmalate/(R)-2-methylmalate dehydratase small subunit: leuD (B21_00072). Then: (2R,3S)-3-Isopropylmalate <=> 2-Isopropylmaleate + H2O (R04001, EC 4.2.1.33). Catalysed by 3-isopropylmalate/(R)-2-methylmalate dehydratase large subunit: leuC; 3-isopropylmalate/(R)-2-methylmalate dehydratase small subunit: leuD.
3) (2R,3S)-3-Isopropylmalate => 4-Methyl-2-oxopentanoate. (2R,3S)-3-Isopropylmalate + NAD+ <=> (2S)-2-Isopropyl-3-oxosuccinate + NADH + H+ (R04426, EC 1.1.1.85). Catalysed by 3-isopropylmalate dehydrogenase: leuB (B21_00074). Then: 4-Methyl-2-oxopentanoate + CO2 <=> (2S)-2-Isopropyl-3-oxosuccinate (R01652). Non-enzymatic.

Pyruvate oxidation, pyruvate => acetyl-CoA (module M00307, complete in this genome):
1) Pyruvate + Thiamin diphosphate => 2-(alpha-Hydroxyethyl)thiamine diphosphate. Pyruvate + Thiamin diphosphate <=> 2-(alpha-Hydroxyethyl)thiamine diphosphate + CO2 (R00014, EC 1.2.4.1, 2.2.1.6). Catalysed by pyruvate dehydrogenase E1 component: aceE (B21_00112); acetolactate synthase I/II/III large subunit: ilvI, ilvB, ilvG; acetolactate synthase I/III small subunit: ilvH, ilvN; acetolactate synthase II small subunit: ilvM.
2) 2-(alpha-Hydroxyethyl)thiamine diphosphate + Enzyme N6-(lipoyl)lysine <=> [Dihydrolipoyllysine-residue acetyltransferase] S-acetyldihydrolipoyllysine + Thiamin diphosphate (R03270, EC 1.2.4.1). Catalysed by pyruvate dehydrogenase E1 component: aceE.
3) [Dihydrolipoyllysine-residue acetyltransferase] S-acetyldihydrolipoyllysine => Acetyl-CoA + Enzyme N6-(dihydrolipoyl)lysine. Acetyl-CoA + Enzyme N6-(dihydrolipoyl)lysine <=> CoA + [Dihydrolipoyllysine-residue acetyltransferase] S-acetyldihydrolipoyllysine (R02569, EC 2.3.1.12). Catalysed by pyruvate dehydrogenase E2 component (dihydrolipoyllysine-residue acetyltransferase): aceF (B21_00113).
Alternative to steps 1-3: Pyruvate => Acetyl-CoA. Pyruvate + CoA + NAD+ <=> Acetyl-CoA + CO2 + NADH + H+ (R00209, EC 1.2.1.104). Catalysed by pyruvate dehydrogenase E1 component: aceE; dihydrolipoyl dehydrogenase: lpd (B21_00114); pyruvate dehydrogenase E2 component (dihydrolipoyllysine-residue acetyltransferase): aceF. Alternatively: 2 Reduced ferredoxin + Acetyl-CoA + CO2 + 2 H+ <=> 2 Oxidized ferredoxin + Pyruvate + CoA (R01196, EC 1.2.7.1). Catalysed by pyruvate-ferredoxin/flavodoxin oxidoreductase: ydbK (B21_01361). Alternatively: Pyruvate + CoA + Oxidized flavodoxin <=> Acetyl-CoA + CO2 + Reduced flavodoxin (R10866, EC 1.2.8.1). Catalysed by pyruvate-ferredoxin/flavodoxin oxidoreductase: ydbK.
4) Enzyme N6-(dihydrolipoyl)lysine => Enzyme N6-(lipoyl)lysine. Enzyme N6-(dihydrolipoyl)lysine + NAD+ <=> Enzyme N6-(lipoyl)lysine + NADH + H+ (R07618, EC 1.8.1.4). Catalysed by dihydrolipoyl dehydrogenase: lpd.

Isoleucine biosynthesis, pyruvate => 2-oxobutanoate (module M00535, partly present):
1) Pyruvate => (R)-2-Methylmalate. Reaction R07399. No gene is listed for this step.
2) (R)-2-Methylmalate => 2-Methylmaleate. (R)-2-Methylmalate <=> 2-Methylmaleate + H2O (R03896, EC 4.2.1.35). Catalysed by 3-isopropylmalate/(R)-2-methylmalate dehydratase large subunit: leuC; 3-isopropylmalate/(R)-2-methylmalate dehydratase small subunit: leuD.
3) 2-Methylmaleate => D-erythro-3-Methylmalate. 2-Methylmaleate + H2O <=> D-erythro-3-Methylmalate (R03898, EC 4.2.1.35). Catalysed by 3-isopropylmalate/(R)-2-methylmalate dehydratase large subunit: leuC; 3-isopropylmalate/(R)-2-methylmalate dehydratase small subunit: leuD.
4) D-erythro-3-Methylmalate => 2-Oxobutanoate. 2-Oxobutanoate + CO2 + NADH + H+ <=> D-erythro-3-Methylmalate + NAD+ (R00994, EC 1.1.1.85). Catalysed by 3-isopropylmalate dehydrogenase: leuB.

Further reactions:
L-Aspartate => 4-Phospho-L-aspartate. ATP + L-Aspartate <=> ADP + 4-Phospho-L-aspartate (R00480, EC 2.7.2.4). Catalysed by aspartate kinase: lysC (B21_03856).
4-Phospho-L-aspartate => L-Aspartate 4-semialdehyde. L-Aspartate 4-semialdehyde + Orthophosphate + NADP+ <=> 4-Phospho-L-aspartate + NADPH + H+ (R02291, EC 1.2.1.11). Catalysed by aspartate-semialdehyde dehydrogenase: asd (B21_03238).
2-Oxoglutarate <=> L-Glutamate. L-Alanine + 2-Oxoglutarate <=> Pyruvate + L-Glutamate (R00258, EC 2.6.1.2). Catalysed by alanine-synthesizing transaminase: yfbQ (B21_02175).
Links 2-Oxoglutarate + L-Phenylalanine and L-Glutamate + Phenylpyruvate. L-Phenylalanine + 2-Oxoglutarate <=> Phenylpyruvate + L-Glutamate (R00694, EC 2.6.1.1). Catalysed by aspartate aminotransferase: aspC (B21_00939).
Links 2-Oxoglutarate + L-Tyrosine and L-Glutamate + 3-(4-Hydroxyphenyl)pyruvate. L-Tyrosine + 2-Oxoglutarate <=> 3-(4-Hydroxyphenyl)pyruvate + L-Glutamate (R00734, EC 2.6.1.1). Catalysed by aspartate aminotransferase: aspC.
2-Oxoglutarate => Succinyl-CoA. 2-Oxoglutarate + CoA + NAD+ <=> Succinyl-CoA + CO2 + NADH + H+ (R08549, EC 1.2.1.105). Catalysed by 2-oxoglutarate dehydrogenase E1 component: sucA (B21_00674); dihydrolipoyl dehydrogenase: lpd; 2-oxoglutarate dehydrogenase E2 component (dihydrolipoamide succinyltransferase): sucB (B21_00675).
2-Oxoadipate => Glutaryl-CoA. 2-Oxoadipate + CoA + NAD+ <=> Glutaryl-CoA + CO2 + NADH + H+ (R01933, EC 1.2.1.-). Catalysed by dihydrolipoyl dehydrogenase: lpd; 2-oxoglutarate dehydrogenase E2 component (dihydrolipoamide succinyltransferase): sucB.
3-Methyl-2-oxobutanoic acid => 2-Methylpropanoyl-CoA. 3-Methyl-2-oxobutanoic acid + CoA + NAD+ <=> 2-Methylpropanoyl-CoA + CO2 + NADH + H+ (R01210, EC 1.2.1.25). Catalysed by dihydrolipoyl dehydrogenase: lpd.
2-Oxobutanoate <=> (S)-2-Aminobutanoate. (S)-2-Aminobutanoate + 2-Oxoglutarate <=> 2-Oxobutanoate + L-Glutamate (R10991, EC 2.6.1.42). Catalysed by branched-chain amino acid aminotransferase: ilvE.
(S)-3-Methyl-2-oxopentanoic acid => (S)-2-Methylbutanoyl-CoA. (S)-3-Methyl-2-oxopentanoic acid + CoA + NAD+ <=> (S)-2-Methylbutanoyl-CoA + CO2 + NADH + H+ (R03171, EC 1.2.1.25). Catalysed by dihydrolipoyl dehydrogenase: lpd.
Oxaloacetate <=> L-Aspartate. L-Aspartate + 2-Oxoglutarate <=> Oxaloacetate + L-Glutamate (R00355, EC 2.6.1.1). Catalysed by aspartate aminotransferase: aspC.
alpha-Isopropylmalate => (2R,3S)-3-Isopropylmalate. (2R,3S)-3-Isopropylmalate <=> alpha-Isopropylmalate (R10170, EC 4.2.1.33). Catalysed by 3-isopropylmalate/(R)-2-methylmalate dehydratase large subunit: leuC; 3-isopropylmalate/(R)-2-methylmalate dehydratase small subunit: leuD.
(2R,3S)-3-Isopropylmalate => 4-Methyl-2-oxopentanoate. (2R,3S)-3-Isopropylmalate + NAD+ <=> 4-Methyl-2-oxopentanoate + CO2 + NADH + H+ (R10052, EC 1.1.1.85). Catalysed by 3-isopropylmalate dehydrogenase: leuB.
4-Methyl-2-oxopentanoate <=> L-Leucine. L-Leucine + 2-Oxoglutarate <=> 4-Methyl-2-oxopentanoate + L-Glutamate (R01090, EC 2.6.1.42). Catalysed by branched-chain amino acid aminotransferase: ilvE.
4-Methyl-2-oxopentanoate => 3-Methylbutanoyl-CoA. 4-Methyl-2-oxopentanoate + CoA + NAD+ <=> 3-Methylbutanoyl-CoA + CO2 + NADH + H+ (R01651, EC 1.2.1.25). Catalysed by dihydrolipoyl dehydrogenase: lpd.
2-(2'-Methylthio)ethylmalic acid <=> 3-(2'-Methylthio)ethylmalic acid (R08620, EC 4.2.1.170). Catalysed by 3-isopropylmalate/(R)-2-methylmalate dehydratase large subunit: leuC.
Links 2-Oxo-5-methylthiopentanoic acid and Homomethionine. 2-Oxo-5-methylthiopentanoic acid + L-Amino acid <=> Homomethionine + 2-Oxo acid (R08622, EC 2.6.1.-). Catalysed by branched-chain amino acid aminotransferase: ilvE.
2-(3'-Methylthio)propylmalic acid <=> 3-(3'-Methylthio)propylmalic acid (R08624, EC 4.2.1.170). Catalysed by 3-isopropylmalate/(R)-2-methylmalate dehydratase large subunit: leuC.
Links 2-Oxo-6-methylthiohexanoic acid and Dihomomethionine. 2-Oxo-6-methylthiohexanoic acid + L-Amino acid <=> Dihomomethionine + 2-Oxo acid (R08626, EC 2.6.1.-). Catalysed by branched-chain amino acid aminotransferase: ilvE.
2-(4'-Methylthio)butylmalic acid <=> 3-(4'-Methylthio)butylmalic acid (R08628, EC 4.2.1.170). Catalysed by 3-isopropylmalate/(R)-2-methylmalate dehydratase large subunit: leuC.
2-(5'-Methylthio)pentylmalic acid <=> 3-(5'-Methylthio)pentylmalic acid (R08634, EC 4.2.1.170). Catalysed by 3-isopropylmalate/(R)-2-methylmalate dehydratase large subunit: leuC.
2-(6'-Methylthio)hexylmalic acid <=> 3-(6'-Methylthio)hexylmalic acid (R08641, EC 4.2.1.170). Catalysed by 3-isopropylmalate/(R)-2-methylmalate dehydratase large subunit: leuC.
2-(7'-Methylthio)heptylmalic acid <=> 3-(7'-Methylthio)heptylmalic acid (R08645, EC 4.2.1.170). Catalysed by 3-isopropylmalate/(R)-2-methylmalate dehydratase large subunit: leuC.

Modules complete in this genome:
Valine/isoleucine biosynthesis, pyruvate => valine / 2-oxobutanoate => isoleucine (M00019)
Ornithine biosynthesis, glutamate => ornithine (M00028)
Citrate cycle, first carbon oxidation, oxaloacetate => 2-oxoglutarate (M00010)
Citrate cycle, second carbon oxidation, 2-oxoglutarate => oxaloacetate (M00011)
Leucine biosynthesis, 2-oxoisovalerate => 2-oxoisocaproate (M00432)
Pyruvate oxidation, pyruvate => acetyl-CoA (M00307)
